iML1515 (jclachance/BOFdat): Alanine and Aspartate Metabolism
Organism: Escherichia coli str. K-12 substr. MG1655
9 reactions and 13 genes.

reaction | equation | compartment | EC | gene rule | PMID
alanine racemase | L-Alanine ⇌ D-Alanine | cytosol | 5.1.1.1 | dadX [b1190] or alr [b4053] | -
D-Amino acid dehydrogenase | H2O + D-Alanine + FAD → Pyruvate + FADH2 + Ammonium | cytosol | 1.4.99.1 | dadA [b1189] | -
L-alanine transaminase | 2-Oxoglutarate + L-Alanine ⇌ L-Glutamate + Pyruvate | cytosol | 2.6.1.2 | alaA [b2290] or alaC [b2379] | -
aspartate transaminase | L-Aspartate + 2-Oxoglutarate ⇌ L-Glutamate + Oxaloacetate | cytosol | 2.6.1.1 | aspC [b0928] or tyrB [b4054] | -
L-asparaginase | H2O + L-Asparagine → L-Aspartate + Ammonium | periplasm | 3.5.1.1, 3.5.1.38, 3.5.5.4 | ansB [b2957] | -
L-aspartase | L-Aspartate → Fumarate + Ammonium | cytosol | 4.3.1.1 | aspA [b4139] | -
L-asparaginase | L-Asparagine + H2O → L-Aspartate + Ammonium | cytosol | 3.5.1.1, 3.5.1.38, 3.5.5.4 | ansA [b1767] or iaaA [b0828] | -
asparagine synthetase | ATP + L-Aspartate + Ammonium → L-Asparagine + H+ + Diphosphate + AMP | cytosol | 6.3.1.1, 6.3.5.4 | asnA [b3744] or asnB [b0674] | -
asparagine synthase (glutamine-hydrolysing) | H2O + ATP + L-Aspartate + L-Glutamine → L-Asparagine + Diphosphate + H+ + AMP + L-Glutamate | cytosol | 6.3.5.4 | asnB [b0674] | -